Phosphatidylcholine Biosynthesis PC(20:0/14:0) (PW132692)

Organism: Mus musculus
Category: Metabolic
Propagated by homology from PW015434

Description:
Phosphatidylcholines (PC) are a class of phospholipids that incorporate a phosphocholine headgroup into a diacylglycerol backbone. They are the most abundant phospholipid in eukaryotic cell membranes and has both structural and signalling roles. In eukaryotes, there exist two phosphatidylcholine biosynthesis pathways: the Kennedy pathway and the methylation pathway. The Kennedy pathway begins with the direct phosphorylation of free choline into phosphocholine followed by conversion into CDP-choline and subsequently phosphatidylcholine. It is the major synthesis route in animals. The methylation pathway involves the 3 successive methylations of phosphatidylethanolamine to form phosphatidylcholine. The first reaction of the Kennedy pathway involves the cytosol-localized enzyme choline/ethanolamine kinase catalyzing the conversion of choline into phosphocholine. Second, choline-phosphate cytidylyltransferase, localized to the endoplasmic reticulum membrane, catalyzes the conversion of phosphocholine to CDP-choline. Last, choline/ethanolaminephosphotransferase catalyzes phosphatidylcholine biosynthesis from CDP-choline. It requires either magnesium or manganese ions as cofactors. A parallel Kennedy pathway forms phosphatidylethanolamine from ethanolamine - the only difference being a different enzyme, ethanolamine-phosphate cytidylyltransferase, catalyzing the second step. Phosphatidylethanolamine is also synthesized from phosphatidylserine in the mitochondrial membrane by phosphatidylserine decarboxylase. Phosphatidylethanolamine funnels into the methylation pathway in which phosphatidylethanolamine N-methyltransferase (PEMT) then catalyzes three sequential N-methylation steps to convert phosphatidylethanolamine to phosphatidylcholine. PEMT uses S-adenosyl-L-methionine as a methyl donor.

Reactions among these elements:
1. Ethanolamine + Adenosine triphosphate => O-Phosphoethanolamine + Adenosine diphosphate + Hydrogen Ion; enzyme: Choline/ethanolamine kinase (Chka)
2. Cytidine triphosphate + O-Phosphoethanolamine => Pyrophosphate + CDP-ethanolamine; enzyme: Ethanolamine-phosphate cytidylyltransferase (Pcyt2)
3. CDP-ethanolamine + DG(20:0/14:0/0:0) => Cytidine monophosphate + PE(20:0/14:0); enzyme: Choline/ethanolaminephosphotransferase
4. S-Adenosylmethionine + PE(20:0/14:0) => S-Adenosylhomocysteine + PE-NMe(20:0/14:0); enzyme: Phosphatidylethanolamine N-methyltransferase
5. PE-NMe(20:0/14:0) + S-Adenosylmethionine => PE-NMe2(20:0/14:0) + S-Adenosylhomocysteine; enzyme: Phosphatidylethanolamine N-methyltransferase
6. S-Adenosylmethionine + PE-NMe2(20:0/14:0) => S-Adenosylhomocysteine + PC(20:0/14:0); enzyme: Phosphatidylethanolamine N-methyltransferase
7. Choline + Adenosine triphosphate => Phosphorylcholine + Adenosine diphosphate; enzyme: Choline/ethanolamine kinase (Chka)
8. Phosphorylcholine + Cytidine triphosphate + Hydrogen Ion => CDP-Choline + Pyrophosphate; enzyme: Choline-phosphate cytidylyltransferase (Pcyt1a)
9. CDP-Choline + DG(20:0/14:0/0:0) => Cytidine monophosphate + Hydrogen Ion + PC(20:0/14:0); enzyme: Choline/ethanolaminephosphotransferase
10. PS(20:0/14:0) => PE(20:0/14:0) + Carbon dioxide; enzyme: Phosphatidylserine decarboxylase

Proteins:
Ethanolamine-phosphate cytidylyltransferase (Pcyt2, Q922E4); Phosphatidylethanolamine N-methyltransferase (Pemt, Q61907); Phosphatidylethanolamine N-methyltransferase (Pemt, Q8R0I1); Choline-phosphate cytidylyltransferase; Choline/ethanolamine kinase; Choline/EthanolaminePhosphoTransferase

Genes in the diagram:
Chka, Cept1

Metabolites:
Adenosine diphosphate; Adenosine triphosphate; Carbon dioxide; CDP-Choline; CDP-ethanolamine; Choline; Cytidine monophosphate; Cytidine triphosphate; DG(20:0/14:0/0:0); Ethanolamine; Hydrogen Ion; O-Phosphoethanolamine; PC(20:0/14:0); PE(20:0/14:0); PE-NMe(20:0/14:0); PE-NMe2(20:0/14:0); Phosphorylcholine; PS(20:0/14:0); Pyrophosphate; S-Adenosylhomocysteine; S-Adenosylmethionine